Path2Models BMID000000140803: Aflatoxin biosynthesis
Organism: Saprospira grandis (strain Lewin)
1 reaction and 4 genes.
The model assigns no subsystems; reactions are grouped by the KEGG pathway of their KEGG reaction, so a group may be only a fragment of its pathway. Arrows are two-way because the pipeline did not curate directions.

- H(+) + malonyl-CoA(5-) + ADP + phosphate <=> acetyl-CoA(4-) + ATP + bicarbonate in the intracellular. Acetyl-CoA:carbon-dioxide ligase (ADP-forming) (EC 6.4.1.2), encoded by SGRA_0648 or SGRA_2634 or SGRA_2635 or SGRA_3364. KEGG R00742.

Genes: SGRA_0648, SGRA_2634, SGRA_2635, SGRA_3364